Organism: Homo sapiens
Category: Metabolite Pathway / Metabolic

## Summary
A triglyceride (TG, triacylglycerol, TAG, or triacylglyceride) is an ester derived from glycerol and three fatty acids. Triglycerides are the main constituents of body fat in humans and other animals, as well as vegetable fat. They are also present in the blood to enable the bidirectional transference of adipose fat and blood glucose from the liver, and are a major component of human skin oils. (Wikipedia) De novo biosynthesis of triglycerides is also known as the phosphatidic acid pathway, and it is mainly associated with the liver and adipose tissue. All membrane-localized enzymes are coloured dark green in the image. First, dihydroxyacetone phosphate (or glycerone phosphate) from glycolysis is used by the cytosolic enzyme glycerol-3-phosphate dehydrogenase [NAD(+)] to synthesize sn-glycerol 3-phosphate. Second, the mitochondrial outer membrane enzyme glycerol-3-phosphate acyltransferase esterifies an acyl-group to the sn-1 position of sn-glycerol 3-phosphate to form 1-acyl-sn-glycerol 3-phosphate (lysophosphatidic acid or LPA). The next three steps are localized to the endoplasmic reticulum membrane. The enzyme 1-acyl-sn-glycerol-3-phosphate acyltransferase converts LPA into phosphatidic acid (1,2-diacyl-sn-glycerol 3-phosphate) by esterifying an acyl-group to the sn-2 position of the glycerol backbone. Next, magnesium-dependent phosphatidate phosphatase catalyzes the conversion of phosphatidic acid into diacylglycerol. Last, the enzyme diacylglycerol O-acyltransferase synthesizes triacylglycerol from diacylglycerol and a fatty acyl-CoA.

## Steps
1. NADH + Dihydroxyacetone phosphate + Hydrogen Ion => NAD + Glycerol 3-phosphate; catalyst: Glycerol-3-phosphate dehydrogenase [NAD(+)], cytoplasmic (GPD1)
2. Glycerol 3-phosphate + cis-Vaccenoyl-CoA => Coenzyme A + LPA(18:1(11Z)/0:0); catalyst: Glycerol-3-phosphate acyltransferase 1, mitochondrial (GPAM)
3. Docosadienoyl-CoA + LPA(18:1(11Z)/0:0) => Coenzyme A + PA(18:1(11Z)/22:2(13Z,16Z)); catalyst: 1-acyl-sn-glycerol-3-phosphate acyltransferase alpha (AGPAT1)
4. PA(18:1(11Z)/22:2(13Z,16Z)) + Water => DG(18:1(11Z)/22:2(13Z,16Z)/0:0) + Phosphate; catalyst: Phosphatidate phosphatase LPIN1 (LPIN1)
5. DG(18:1(11Z)/22:2(13Z,16Z)/0:0) + Arachidonyl-CoA => Coenzyme A + TG(18:1(11Z)/22:2(13Z,16Z)/20:4(5Z,8Z,11Z,14Z)); catalyst: Diacylglycerol O-acyltransferase 1 (DGAT1)

## Linked pathways
Glycolysis via Dihydroxyacetone phosphate

## Proteins
Glycerol-3-phosphate acyltransferase 1, mitochondrial (GPAM, Q9HCL2); Glycerol-3-phosphate dehydrogenase [NAD(+)], cytoplasmic (GPD1, P21695); 1-acyl-sn-glycerol-3-phosphate acyltransferase alpha (AGPAT1, Q99943); Diacylglycerol O-acyltransferase 1 (DGAT1, O75907); Phosphatidate phosphatase LPIN1 (LPIN1, Q14693)

## Metabolites
Arachidonyl-CoA; Coenzyme A; DG(18:1(11Z)/22:2(13Z,16Z)/0:0); Dihydroxyacetone phosphate; Docosadienoyl-CoA; Glycerol 3-phosphate; Hydrogen Ion; LPA(18:1(11Z)/0:0); NAD; NADH; PA(18:1(11Z)/22:2(13Z,16Z)); Phosphate; TG(18:1(11Z)/22:2(13Z,16Z)/20:4(5Z,8Z,11Z,14Z)); Water; cis-Vaccenoyl-CoA

## References
PMID 18238778, PMID 21873652, PMID 16214399, PMID 8944226, PMID 24549054, PMID 7772607, PMID 14702039, PMID 17974005

Pathway: De Novo Triacylglycerol Biosynthesis TG(18:1(11Z)/22:2(13Z,16Z)/20:4(5Z,8Z,11Z,14Z)) (SMP0021983, PW022858)